Fatty acid oxidation in Mus musculus (part 13 of 19)
Subsystem of Mus musculus (SchroederLabWSU/ecMMU1868-TPS), a genome-scale metabolic model of Mus musculus. It holds 2837 reactions and 84 genes.

reaction | equation | compartment | EC | gene rule | PMID
C160 transport into the mitochondria (reversible) | L-Palmitoylcarnitine [mitochondrion] + 4.5434 prot_Q7TPW6 [cytoplasm] -> L-Palmitoylcarnitine [cytoplasm] | several | - | Slc25a20 | -
Transport of 3-hydroxy-tetradecanoyl carnitine into extra cellular space | 3-Hydroxy-Tetradecanoyl Carnitine [cytoplasm] -> 3-Hydroxy-Tetradecanoyl Carnitine [extracellular] | several | - | - | -
Excretion of 3-Hydroxy Trans5,8Tetradecadienoyl Carnitine | 3-Hydroxy Trans5,8Tetradecadienoyl Carnitine [cytoplasm] -> 3-Hydroxy Trans5,8Tetradecadienoyl Carnitine [extracellular] | several | - | - | -
Transport of Tetradecadienoyl Carnitine into Extra Cellular Space | Tetradecadienoyl Carnitine [cytoplasm] -> Tetradecadienoyl Carnitine [extracellular] | several | - | - | -
Excretion of 3-Hydroxy Tetradecenoyl-7-Carnitine | 3-Hydroxy Tetradecenoyl-7-Carnitine [cytoplasm] -> 3-Hydroxy Tetradecenoyl-7-Carnitine [extracellular] | several | - | - | -
Transport of Tetradecenoyl Carnitine into Extra Cellular Space | Tetradecenoyl Carnitine [cytoplasm] -> Tetradecenoyl Carnitine [extracellular] | several | - | - | -
Formation of Hexanoic Acid | H2O + Hexanoyl Coenzyme A (N-C6:0Coenzyme A) + 0.910841 prot_standard -> Caproic Acid + CoA + H+ | cytoplasm | - | - | -
Formation of 5-Hydroxy-Hexanoate | Caproic Acid + H+ + NADPH + Oxygen + 0.910841 prot_standard -> 5-Hydroxyhexanoic Acid + H2O + NADP+ | cytoplasm | - | - | -
Fatty-acid-CoA thioesterase (hexanoate) | H2O + Hexanoyl Coenzyme A (N-C6:0Coenzyme A) + 0.910841 prot_standard -> CoA + H+ + Hexanoate (N-C6:0) | cytoplasm | - | - | -
Fatty-acid-CoA thioesterase (hexanoate) (reversible) | CoA + H+ + Hexanoate (N-C6:0) + 0.910841 prot_standard -> H2O + Hexanoyl Coenzyme A (N-C6:0Coenzyme A) | cytoplasm | - | - | -
Acyl-Coenzyme A Hydrolase, Mitochondrial | H2O [mitochondrion] + Hexanoyl Coenzyme A (N-C6:0Coenzyme A) [mitochondrion] + 0.910841 prot_standard [cytoplasm] -> CoA [mitochondrion] + H+ [mitochondrion] + Hexanoate (N-C6:0) [mitochondrion] | several | - | - | -
Acyl-CoA Oxidase | Hexanoyl Coenzyme A (N-C6:0Coenzyme A) [mitochondrion] + 0.285268 prot_A0A0J9YVH1 [cytoplasm] + Ubiquinone-10 [mitochondrion] -> Trans-Hex-2-Enoyl Coenzyme A [mitochondrion] + Ubiquinol-10 [mitochondrion] | several | - | Acox3 | -
Acyl-CoA Oxidase | Hexanoyl Coenzyme A (N-C6:0Coenzyme A) [mitochondrion] + 5.60607 prot_A2A848 [cytoplasm] + Ubiquinone-10 [mitochondrion] -> Trans-Hex-2-Enoyl Coenzyme A [mitochondrion] + Ubiquinol-10 [mitochondrion] | several | - | Acox1 | -
Hexanoyl Coenzyme A:Acetyl Coenzyme A C-Acyltransferase | 3-Oxo-Octanoyl Coenzyme A [mitochondrion] + CoA [mitochondrion] + 0.00138272 prot_A0A0G2JER1 [cytoplasm] + 0.0135787 prot_Q8VCH0 [cytoplasm] -> Acetyl Coenzyme A [mitochondrion] + Hexanoyl Coenzyme A (N-C6:0Coenzyme A) [mitochondrion] | several | - | Hadhb and Acaa1b | -
Trans-2-enoyl-CoA reductase (NADPH) (C10:0) (reversible) | Decanoyl Coenzyme A (N-C10:0 Coenzyme A) [mitochondrion] + NADP+ [mitochondrion] + 0.821066 prot_D6RHN4 [cytoplasm] -> Trans-Dec-2-Enoyl Coenzyme A [mitochondrion] + H+ [mitochondrion] + NADPH [mitochondrion] | several | 1.3.1.8 | Pecr | -
Trans-2-enoyl-CoA reductase (NADPH) (C10:0) (reversible) | Decanoyl Coenzyme A (N-C10:0 Coenzyme A) [mitochondrion] + NADP+ [mitochondrion] + 0.77893 prot_A2A845 [cytoplasm] -> Trans-Dec-2-Enoyl Coenzyme A [mitochondrion] + H+ [mitochondrion] + NADPH [mitochondrion] | several | 1.3.1.8 | Mecr | -
Beta oxidation of long chain fatty acid | CoA [mitochondrion] + Decanoyl Coenzyme A (N-C10:0 Coenzyme A) [mitochondrion] + FAD [mitochondrion] + H2O [mitochondrion] + NAD+ [mitochondrion] + 0.00205032 prot_Q3UKH3 [cytoplasm] + 0.00168931 prot_Q61425 [cytoplasm] + 0.00154275 prot_Q8BH95 [cytoplasm] + 0.000954601 prot_Q8BJT5 [cytoplasm] -> Acetyl Coenzyme A [mitochondrion] + FADH2 [mitochondrion] + H+ [mitochondrion] + NADH [mitochondrion] + Octanoyl Coenzyme A (N-C8:0 Coenzyme A) [mitochondrion] | several | - | Acadm and Echs1 and Hadh and Acaa2 | -
Fatty Acid Beta Oxidation (C10->Ohc10), Mitochondrial | Decanoyl Coenzyme A (N-C10:0 Coenzyme A) [mitochondrion] + FAD [mitochondrion] + H2O [mitochondrion] + 0.00154275 prot_Q8BH95 [cytoplasm] + 0.000954601 prot_Q8BJT5 [cytoplasm] -> (S)-3-Hydroxydecanoyl Coenzyme A [mitochondrion] + FADH2 [mitochondrion] | several | - | Acadm and Echs1 | -
Acyl-CoA Oxidase | Decanoyl Coenzyme A (N-C10:0 Coenzyme A) [mitochondrion] + 0.285268 prot_A0A0J9YVH1 [cytoplasm] + Ubiquinone-10 [mitochondrion] -> Trans-Dec-2-Enoyl Coenzyme A [mitochondrion] + Ubiquinol-10 [mitochondrion] | several | - | Acox3 | -
Acyl-CoA Oxidase | Decanoyl Coenzyme A (N-C10:0 Coenzyme A) [mitochondrion] + 5.60607 prot_A2A848 [cytoplasm] + Ubiquinone-10 [mitochondrion] -> Trans-Dec-2-Enoyl Coenzyme A [mitochondrion] + Ubiquinol-10 [mitochondrion] | several | - | Acox1 | -
Transport of 3-hydroxydodecanoyl carnitine into extra cellular space | 3-Hydroxydodecanoylcarnitine [cytoplasm] -> 3-Hydroxydodecanoylcarnitine [extracellular] | several | - | - | -
Transport of Dodecenoyl Carnitine into Extra Cellular Space | Dodecenoyl Carnitine [cytoplasm] -> Dodecenoyl Carnitine [extracellular] | several | - | - | -
Transport of Lauroyl Carnitine into Extra Cellular Space | Lauroyl Carnitine [cytoplasm] -> Lauroyl Carnitine [extracellular] | several | - | - | -
Transport of butyryl carnitine into the extra cellular space | Butyryl Carnitine [cytoplasm] -> Butyryl Carnitine [extracellular] | several | - | - | -
Beta oxidation of long chain fatty acid | Cervonyl Coenzyme A [mitochondrion] + CoA [mitochondrion] + H2O [mitochondrion] + NAD+ [mitochondrion] + 6.20737 prot_Q8BJT5 [cytoplasm] -> Acetyl Coenzyme A [mitochondrion] + H+ [mitochondrion] + NADH [mitochondrion] + Eicosa-5,8,11,14,17-All-Cis-Pentaenoyl Coenzyme A [mitochondrion] | several | - | Acadm | -
Fatty Acid Beta Oxidation (C22:6->C22:7), Mitochondrial | Cervonyl Coenzyme A [mitochondrion] + FAD [mitochondrion] + 1.85491 prot_B1AR28 [cytoplasm] -> 2,4,7,10,13,16,19-Docosaheptenoyl Coenzyme A [mitochondrion] + FADH2 [mitochondrion] | several | - | Acadvl | -
Fatty Acid Beta Oxidation (C22:7->C22:6), Mitochondrial | 2,4,7,10,13,16,19-Docosaheptenoyl Coenzyme A [mitochondrion] + H+ [mitochondrion] + NADPH [mitochondrion] + 3.09874 prot_Q4FJK0 [cytoplasm] -> 3,7,10,13,16,19-Docosahexenoyl Coenzyme A [mitochondrion] + NADP+ [mitochondrion] | several | - | Decr1 | -
Isomerization (C22:6), Mitochondrial | 3,7,10,13,16,19-Docosahexenoyl Coenzyme A [mitochondrion] + 0.014322 prot_A0A3Q4EC00 [cytoplasm] -> 2,7,10,13,16,19-Docosahexenoyl Coenzyme A [mitochondrion] | several | - | Eci1 | -
Fatty Acid Beta Oxidation (C22:6->C20:5), Mitochondrial | 2,7,10,13,16,19-Docosahexenoyl Coenzyme A [mitochondrion] + CoA [mitochondrion] + H2O [mitochondrion] + NAD+ [mitochondrion] + 0.000219595 prot_A0A0G2JER1 [cytoplasm] + 0.00336015 prot_B1AR28 [cytoplasm] + 0.00405221 prot_Q8BMS1 [cytoplasm] -> 5,8,11,14,17-Eicosapentenoyl Coenzyme A [mitochondrion] + Acetyl Coenzyme A [mitochondrion] + H+ [mitochondrion] + NADH [mitochondrion] | several | - | Acadvl and Hadha and Hadhb | -
Hydrolysis of 5, 8, 11, 14, 17-Eicosapentenoylcoa to 5, 8, 11, 14, 17-Eicosapentenoic Acid | 5,8,11,14,17-Eicosapentenoyl Coenzyme A [mitochondrion] + H2O [mitochondrion] + 0.154952 prot_Q6P2K2 [cytoplasm] -> 5,8,11,14,17-Eicosapentenoic Acid [mitochondrion] + CoA [mitochondrion] + H+ [mitochondrion] | several | - | Acot2 | -
Hydrolysis of 5, 8, 11, 14, 17-Eicosapentenoylcoa to 5, 8, 11, 14, 17-Eicosapentenoic Acid | 5,8,11,14,17-Eicosapentenoyl Coenzyme A [mitochondrion] + H2O [mitochondrion] + 0.0101073 prot_G8DXH6 [cytoplasm] -> 5,8,11,14,17-Eicosapentenoic Acid [mitochondrion] + CoA [mitochondrion] + H+ [mitochondrion] | several | - | Acot7 | -
Hydrolysis of 5, 8, 11, 14, 17-Eicosapentenoylcoa to 5, 8, 11, 14, 17-Eicosapentenoic Acid | 5,8,11,14,17-Eicosapentenoyl Coenzyme A [mitochondrion] + H2O [mitochondrion] + 0.0369985 prot_G3UXJ8 [cytoplasm] -> 5,8,11,14,17-Eicosapentenoic Acid [mitochondrion] + CoA [mitochondrion] + H+ [mitochondrion] | several | - | Acot8 | -
Hydrolysis of 5, 8, 11, 14, 17-Eicosapentenoylcoa to 5, 8, 11, 14, 17-Eicosapentenoic Acid | 5,8,11,14,17-Eicosapentenoyl Coenzyme A [mitochondrion] + H2O [mitochondrion] + 0.047393 prot_Q4VA32 [cytoplasm] -> 5,8,11,14,17-Eicosapentenoic Acid [mitochondrion] + CoA [mitochondrion] + H+ [mitochondrion] | several | - | Acot13 | -
Fatty Acid Beta Oxidation (C20:5->C18:5), Mitochondrial | 5,8,11,14,17-Eicosapentenoyl Coenzyme A [mitochondrion] + CoA [mitochondrion] + FAD [mitochondrion] + H2O [mitochondrion] + NAD+ [mitochondrion] + 0.000219595 prot_A0A0G2JER1 [cytoplasm] + 0.00336015 prot_B1AR28 [cytoplasm] + 0.00405221 prot_Q8BMS1 [cytoplasm] -> 3,6,9,12,15-Octadecapentenoyl Coenzyme A [mitochondrion] + Acetyl Coenzyme A [mitochondrion] + FADH2 [mitochondrion] + H+ [mitochondrion] + NADH [mitochondrion] | several | - | Acadvl and Hadha and Hadhb | -
Isomerization (C18:5), Mitochondrial | 3,6,9,12,15-Octadecapentenoyl Coenzyme A [mitochondrion] + 0.014322 prot_A0A3Q4EC00 [cytoplasm] -> 2,6,9,12,15-Octadecapentenoyl Coenzyme A [mitochondrion] | several | - | Eci1 | -
Fatty Acid Beta Oxidation (C18:5->C16:4), Mitochondrial | 2,6,9,12,15-Octadecapentenoyl Coenzyme A [mitochondrion] + CoA [mitochondrion] + H2O [mitochondrion] + NAD+ [mitochondrion] + 0.000219595 prot_A0A0G2JER1 [cytoplasm] + 0.00336015 prot_B1AR28 [cytoplasm] + 0.00405221 prot_Q8BMS1 [cytoplasm] -> 4,7,10,13-Hexadecatetraenoyl Coenzyme A [mitochondrion] + Acetyl Coenzyme A [mitochondrion] + H+ [mitochondrion] + NADH [mitochondrion] | several | - | Acadvl and Hadha and Hadhb | -
Beta oxidation of long chain fatty acid | Cervonyl Coenzyme A [mitochondrion] + 10 CoA [mitochondrion] + 4 FAD [mitochondrion] + 10 H2O [mitochondrion] + 10 NAD+ [mitochondrion] + 516.832 prot_Q07417 [cytoplasm] -> 11 Acetyl Coenzyme A [mitochondrion] + 4 FADH2 [mitochondrion] + 10 H+ [mitochondrion] + 10 NADH [mitochondrion] | several | - | Acads | -
Beta oxidation of long chain fatty acid | Cervonyl Coenzyme A [mitochondrion] + 10 CoA [mitochondrion] + 4 FAD [mitochondrion] + 10 H2O [mitochondrion] + 10 NAD+ [mitochondrion] + 6.20737 prot_Q8BJT5 [cytoplasm] -> 11 Acetyl Coenzyme A [mitochondrion] + 4 FADH2 [mitochondrion] + 10 H+ [mitochondrion] + 10 NADH [mitochondrion] | several | - | Acadm | -
Beta oxidation  fatty acid | 5 CoA [mitochondrion] + 4 FAD [mitochondrion] + 5 H2O [mitochondrion] + 5 NAD+ [mitochondrion] + Octadecenoyl Coenzyme A (N-C18:1 Coenzyme A) [mitochondrion] + 47.3706 prot_Q8BJT5 [cytoplasm] -> 5 Acetyl Coenzyme A [mitochondrion] + 4 FADH2 [mitochondrion] + 5 H+ [mitochondrion] + 5 NADH [mitochondrion] + Octanoyl Coenzyme A (N-C8:0 Coenzyme A) [mitochondrion] | several | - | Acadm | -
Beta oxidation  fatty acid | 5 CoA [mitochondrion] + 4 FAD [mitochondrion] + 5 H2O [mitochondrion] + 5 NAD+ [mitochondrion] + Octadecenoyl Coenzyme A (N-C18:1 Coenzyme A) [mitochondrion] + 516.832 prot_Q07417 [cytoplasm] -> 5 Acetyl Coenzyme A [mitochondrion] + 4 FADH2 [mitochondrion] + 5 H+ [mitochondrion] + 5 NADH [mitochondrion] + Octanoyl Coenzyme A (N-C8:0 Coenzyme A) [mitochondrion] | several | - | Acads | -
Long-Chain-Acyl Coenzyme A Dehydrogenase | FAD [mitochondrion] + Octadecenoyl Coenzyme A (N-C18:1 Coenzyme A) [mitochondrion] + 71.26 prot_A0A0R4J083 [cytoplasm] -> Trans,Cis-Octadeca-2,9-Dienoyl Coenzyme A [mitochondrion] + FADH2 [mitochondrion] | several | - | Acadl | -
Long-Chain-Acyl Coenzyme A Dehydrogenase | Trans,Cis-Octadeca-2,9-Dienoyl Coenzyme A [mitochondrion] + H2O [mitochondrion] + 0.00154275 prot_Q8BH95 [cytoplasm] + 0.00405221 prot_Q8BMS1 [cytoplasm] + 0.00157104 prot_Q9R0Z4 [cytoplasm] -> (S)-3-Hydroxyoleyleoyl Coenzyme A [mitochondrion] | several | - | Hadha and Ehhadh and Echs1 | -
Long-Chain-Acyl Coenzyme A Dehydrogenase | (S)-3-Hydroxyoleyleoyl Coenzyme A [mitochondrion] + NAD+ [mitochondrion] + 0.122131 prot_A2AFQ2 [cytoplasm] + 0.342117 prot_P51660 [cytoplasm] + 0.137958 prot_Q9R0Z4 [cytoplasm] -> 3-Oxooleoyl Coenzyme A [mitochondrion] + H+ [mitochondrion] + NADH [mitochondrion] | several | - | Hsd17b10 and Ehhadh and Hsd17b4 | -
Acetyl Coenzyme A C-Acyltransferase | 3-Oxooleoyl Coenzyme A [mitochondrion] + CoA [mitochondrion] + 0.00405221 prot_Q8BMS1 [cytoplasm] -> 7Z-Hexadecenoyl Coenzyme A [mitochondrion] + Acetyl Coenzyme A [mitochondrion] | several | - | Hadha | -
Medium-Chain Acyl Coenzyme A Dehydrogenase | 7Z-Hexadecenoyl Coenzyme A [mitochondrion] + FAD [mitochondrion] + 101.989 prot_B1AR28 [cytoplasm] -> Trans,Cis-Hexadeca-2,7-Dienoyl Coenzyme A [mitochondrion] + FADH2 [mitochondrion] | several | - | Acadvl | -
Enoyl Coenzyme A Hydratase | Trans,Cis-Hexadeca-2,7-Dienoyl Coenzyme A [mitochondrion] + H2O [mitochondrion] + 0.00405221 prot_Q8BMS1 [cytoplasm] -> (S)-3-Hydroxy-7-Hexadecenoyl Coenzyme A [mitochondrion] | several | - | Hadha | -
3-Hydroxyacyl Coenzyme A Dehydrogenase | (S)-3-Hydroxy-7-Hexadecenoyl Coenzyme A [mitochondrion] + NAD+ [mitochondrion] + 1.87659 prot_A2AFQ2 [cytoplasm] -> 3-Oxo-7-Hexadecenoyl Coenzyme A [mitochondrion] + H+ [mitochondrion] + NADH [mitochondrion] | several | - | Hsd17b10 | -
Acetyl Coenzyme A C-Acyltransferase | 3-Oxo-7-Hexadecenoyl Coenzyme A [mitochondrion] + CoA [mitochondrion] + 0.00405221 prot_Q8BMS1 [cytoplasm] -> 5Z-Tetradecenoyl Coenzyme A [mitochondrion] + Acetyl Coenzyme A [mitochondrion] | several | - | Hadha | -
Medium-Chain Acyl Coenzyme A Dehydrogenase | 5Z-Tetradecenoyl Coenzyme A [mitochondrion] + FAD [mitochondrion] + 101.989 prot_B1AR28 [cytoplasm] -> Trans,Cis-Myristo-2,5-Dienoyl Coenzyme A [mitochondrion] + FADH2 [mitochondrion] | several | - | Acadvl | -
Enoyl Coenzyme A Hydratase | Trans,Cis-Myristo-2,5-Dienoyl Coenzyme A [mitochondrion] + H2O [mitochondrion] + 0.00405221 prot_Q8BMS1 [cytoplasm] -> Cis-(3S)-Hydroxytetradec-5-Enoyl Coenzyme A [mitochondrion] | several | - | Hadha | -
3-Hydroxyacyl Coenzyme A Dehydrogenase | Cis-(3S)-Hydroxytetradec-5-Enoyl Coenzyme A [mitochondrion] + NAD+ [mitochondrion] + 1.87659 prot_A2AFQ2 [cytoplasm] -> 3-Oxomyrist-5-Enoyl Coenzyme A [mitochondrion] + H+ [mitochondrion] + NADH [mitochondrion] | several | - | Hsd17b10 | -
Acetyl Coenzyme A C-Acyltransferase | 3-Oxomyrist-5-Enoyl Coenzyme A [mitochondrion] + CoA [mitochondrion] + 0.00405221 prot_Q8BMS1 [cytoplasm] -> Acetyl Coenzyme A [mitochondrion] + Cis-Dodec-3-Enoyl Coenzyme A [mitochondrion] | several | - | Hadha | -
Acetyl Coenzyme A C-Acyltransferase | 3-Oxomyrist-5-Enoyl Coenzyme A [mitochondrion] + CoA [mitochondrion] + 0.673437 prot_A0A0G2JER1 [cytoplasm] -> Acetyl Coenzyme A [mitochondrion] + Cis-Dodec-3-Enoyl Coenzyme A [mitochondrion] | several | - | Hadhb | -
Acetyl Coenzyme A C-Acyltransferase | 3-Oxomyrist-5-Enoyl Coenzyme A [mitochondrion] + CoA [mitochondrion] + 1.53423 prot_Q3UKH3 [cytoplasm] -> Acetyl Coenzyme A [mitochondrion] + Cis-Dodec-3-Enoyl Coenzyme A [mitochondrion] | several | - | Acaa2 | -
3-Hydroxyacyl Coenzyme A Dehydrogenase | Cis-(3S)-Hydroxytetradec-5-Enoyl Coenzyme A [mitochondrion] + NAD+ [mitochondrion] + 0.00405221 prot_Q8BMS1 [cytoplasm] -> 3-Oxomyrist-5-Enoyl Coenzyme A [mitochondrion] + H+ [mitochondrion] + NADH [mitochondrion] | several | - | Hadha | -
3-Hydroxyacyl Coenzyme A Dehydrogenase | Cis-(3S)-Hydroxytetradec-5-Enoyl Coenzyme A [mitochondrion] + NAD+ [mitochondrion] + 0.00526876 prot_Q61425 [cytoplasm] -> 3-Oxomyrist-5-Enoyl Coenzyme A [mitochondrion] + H+ [mitochondrion] + NADH [mitochondrion] | several | - | Hadh | -
Enoyl Coenzyme A Hydratase | Trans,Cis-Myristo-2,5-Dienoyl Coenzyme A [mitochondrion] + H2O [mitochondrion] + 0.00154275 prot_Q8BH95 [cytoplasm] -> Cis-(3S)-Hydroxytetradec-5-Enoyl Coenzyme A [mitochondrion] | several | - | Echs1 | -
Medium-Chain Acyl Coenzyme A Dehydrogenase | 5Z-Tetradecenoyl Coenzyme A [mitochondrion] + FAD [mitochondrion] + 71.26 prot_A0A0R4J083 [cytoplasm] -> Trans,Cis-Myristo-2,5-Dienoyl Coenzyme A [mitochondrion] + FADH2 [mitochondrion] | several | - | Acadl | -
Medium-Chain Acyl Coenzyme A Dehydrogenase | 5Z-Tetradecenoyl Coenzyme A [mitochondrion] + FAD [mitochondrion] + 28.9744 prot_Q8BJT5 [cytoplasm] -> Trans,Cis-Myristo-2,5-Dienoyl Coenzyme A [mitochondrion] + FADH2 [mitochondrion] | several | - | Acadm | -
Medium-Chain Acyl Coenzyme A Dehydrogenase | 5Z-Tetradecenoyl Coenzyme A [mitochondrion] + FAD [mitochondrion] + 13.5164 prot_Q8BTY0 [cytoplasm] -> Trans,Cis-Myristo-2,5-Dienoyl Coenzyme A [mitochondrion] + FADH2 [mitochondrion] | several | - | Acad9 | -
Acetyl Coenzyme A C-Acyltransferase | 3-Oxo-7-Hexadecenoyl Coenzyme A [mitochondrion] + CoA [mitochondrion] + 0.673437 prot_A0A0G2JER1 [cytoplasm] -> 5Z-Tetradecenoyl Coenzyme A [mitochondrion] + Acetyl Coenzyme A [mitochondrion] | several | - | Hadhb | -
Acetyl Coenzyme A C-Acyltransferase | 3-Oxo-7-Hexadecenoyl Coenzyme A [mitochondrion] + CoA [mitochondrion] + 1.53423 prot_Q3UKH3 [cytoplasm] -> 5Z-Tetradecenoyl Coenzyme A [mitochondrion] + Acetyl Coenzyme A [mitochondrion] | several | - | Acaa2 | -
3-Hydroxyacyl Coenzyme A Dehydrogenase | (S)-3-Hydroxy-7-Hexadecenoyl Coenzyme A [mitochondrion] + NAD+ [mitochondrion] + 0.00405221 prot_Q8BMS1 [cytoplasm] -> 3-Oxo-7-Hexadecenoyl Coenzyme A [mitochondrion] + H+ [mitochondrion] + NADH [mitochondrion] | several | - | Hadha | -
3-Hydroxyacyl Coenzyme A Dehydrogenase | (S)-3-Hydroxy-7-Hexadecenoyl Coenzyme A [mitochondrion] + NAD+ [mitochondrion] + 0.00526876 prot_Q61425 [cytoplasm] -> 3-Oxo-7-Hexadecenoyl Coenzyme A [mitochondrion] + H+ [mitochondrion] + NADH [mitochondrion] | several | - | Hadh | -
Enoyl Coenzyme A Hydratase | Trans,Cis-Hexadeca-2,7-Dienoyl Coenzyme A [mitochondrion] + H2O [mitochondrion] + 0.00154275 prot_Q8BH95 [cytoplasm] -> (S)-3-Hydroxy-7-Hexadecenoyl Coenzyme A [mitochondrion] | several | - | Echs1 | -
Medium-Chain Acyl Coenzyme A Dehydrogenase | 7Z-Hexadecenoyl Coenzyme A [mitochondrion] + FAD [mitochondrion] + 71.26 prot_A0A0R4J083 [cytoplasm] -> Trans,Cis-Hexadeca-2,7-Dienoyl Coenzyme A [mitochondrion] + FADH2 [mitochondrion] | several | - | Acadl | -
Medium-Chain Acyl Coenzyme A Dehydrogenase | 7Z-Hexadecenoyl Coenzyme A [mitochondrion] + FAD [mitochondrion] + 28.9744 prot_Q8BJT5 [cytoplasm] -> Trans,Cis-Hexadeca-2,7-Dienoyl Coenzyme A [mitochondrion] + FADH2 [mitochondrion] | several | - | Acadm | -
Medium-Chain Acyl Coenzyme A Dehydrogenase | 7Z-Hexadecenoyl Coenzyme A [mitochondrion] + FAD [mitochondrion] + 13.5164 prot_Q8BTY0 [cytoplasm] -> Trans,Cis-Hexadeca-2,7-Dienoyl Coenzyme A [mitochondrion] + FADH2 [mitochondrion] | several | - | Acad9 | -
Acetyl Coenzyme A C-Acyltransferase | 3-Oxooleoyl Coenzyme A [mitochondrion] + CoA [mitochondrion] + 0.673437 prot_A0A0G2JER1 [cytoplasm] -> 7Z-Hexadecenoyl Coenzyme A [mitochondrion] + Acetyl Coenzyme A [mitochondrion] | several | - | Hadhb | -
Acetyl Coenzyme A C-Acyltransferase | 3-Oxooleoyl Coenzyme A [mitochondrion] + CoA [mitochondrion] + 1.53423 prot_Q3UKH3 [cytoplasm] -> 7Z-Hexadecenoyl Coenzyme A [mitochondrion] + Acetyl Coenzyme A [mitochondrion] | several | - | Acaa2 | -
Long-Chain-Acyl Coenzyme A Dehydrogenase | 3-Oxooleoyl Coenzyme A [mitochondrion] + CoA [mitochondrion] + 0.16432 prot_A0A0G2JER1 [cytoplasm] + 1.53423 prot_Q3UKH3 [cytoplasm] -> Acetyl Coenzyme A [mitochondrion] + Palmitoleyl Coenzyme A [mitochondrion] | several | - | Acaa2 and Hadhb | -
Long-Chain-Acyl Coenzyme A Dehydrogenase | 3-Oxooleoyl Coenzyme A [mitochondrion] + CoA [mitochondrion] + 0.00138272 prot_A0A0G2JER1 [cytoplasm] + 0.0135787 prot_Q8VCH0 [cytoplasm] -> Acetyl Coenzyme A [mitochondrion] + Palmitoleyl Coenzyme A [mitochondrion] | several | - | Hadhb and Acaa1b | -
Long-Chain-Acyl Coenzyme A Dehydrogenase | (S)-3-Hydroxyoleyleoyl Coenzyme A [mitochondrion] + NAD+ [mitochondrion] + 0.012151 prot_P51660 [cytoplasm] + 0.00526876 prot_Q61425 [cytoplasm] + 0.00489987 prot_Q9R0Z4 [cytoplasm] -> 3-Oxooleoyl Coenzyme A [mitochondrion] + H+ [mitochondrion] + NADH [mitochondrion] | several | - | Hadh and Ehhadh and Hsd17b4 | -
Beta oxidation of long chain fatty acid | CoA [mitochondrion] + 4,8 Dimethylnonanoyl Coenzyme A [mitochondrion] + H2O [mitochondrion] + NAD+ [mitochondrion] + 47.3706 prot_Q8BJT5 [cytoplasm] -> Acetyl Coenzyme A [mitochondrion] + 2,6 Dimethylheptanoyl Coenzyme A [mitochondrion] + H+ [mitochondrion] + NADH [mitochondrion] | several | - | Acadm | -
Medium-Chain Acyl Coenzyme A Dehydrogenase | 4,8 Dimethylnonanoyl Coenzyme A [mitochondrion] + FAD [mitochondrion] + 71.26 prot_A0A0R4J083 [cytoplasm] -> 4(R),8-Dimethyl-Trans-2-Nonenoyl Coenzyme A [mitochondrion] + FADH2 [mitochondrion] + 2 Hydrogen atom [mitochondrion] | several | - | Acadl | -
Enoyl Coenzyme A Hydratase | 4(R),8-Dimethyl-Trans-2-Nonenoyl Coenzyme A [mitochondrion] + H2O [mitochondrion] + 0.00154275 prot_Q8BH95 [cytoplasm] -> 3(S)-Hydroxy-4(R),8-Dimethyl-Nonanoyl Coenzyme A [mitochondrion] | several | - | Echs1 | -
Enoyl Coenzyme A Hydratase (reversible) | 3(S)-Hydroxy-4(R),8-Dimethyl-Nonanoyl Coenzyme A [mitochondrion] + 0.00154275 prot_Q8BH95 [cytoplasm] -> 4(R),8-Dimethyl-Trans-2-Nonenoyl Coenzyme A [mitochondrion] + H2O [mitochondrion] | several | - | Echs1 | -
Enoyl Coenzyme A Hydratase | 4(R),8-Dimethyl-Trans-2-Nonenoyl Coenzyme A [mitochondrion] + H2O [mitochondrion] + 0.00405221 prot_Q8BMS1 [cytoplasm] -> 3(S)-Hydroxy-4(R),8-Dimethyl-Nonanoyl Coenzyme A [mitochondrion] | several | - | Hadha | -
Enoyl Coenzyme A Hydratase (reversible) | 3(S)-Hydroxy-4(R),8-Dimethyl-Nonanoyl Coenzyme A [mitochondrion] + 0.00405221 prot_Q8BMS1 [cytoplasm] -> 4(R),8-Dimethyl-Trans-2-Nonenoyl Coenzyme A [mitochondrion] + H2O [mitochondrion] | several | - | Hadha | -
Enoyl Coenzyme A Hydratase | 4(R),8-Dimethyl-Trans-2-Nonenoyl Coenzyme A [mitochondrion] + H2O [mitochondrion] + 0.00157104 prot_Q9R0Z4 [cytoplasm] -> 3(S)-Hydroxy-4(R),8-Dimethyl-Nonanoyl Coenzyme A [mitochondrion] | several | - | Ehhadh | -
Enoyl Coenzyme A Hydratase (reversible) | 3(S)-Hydroxy-4(R),8-Dimethyl-Nonanoyl Coenzyme A [mitochondrion] + 0.00157104 prot_Q9R0Z4 [cytoplasm] -> 4(R),8-Dimethyl-Trans-2-Nonenoyl Coenzyme A [mitochondrion] + H2O [mitochondrion] | several | - | Ehhadh | -
Enoyl Coenzyme A Hydratase | 4(R),8-Dimethyl-Trans-2-Nonenoyl Coenzyme A [mitochondrion] + H2O [mitochondrion] + 0.000219595 prot_A0A0G2JER1 [cytoplasm] -> 3(S)-Hydroxy-4(R),8-Dimethyl-Nonanoyl Coenzyme A [mitochondrion] | several | - | Hadhb | -
Enoyl Coenzyme A Hydratase (reversible) | 3(S)-Hydroxy-4(R),8-Dimethyl-Nonanoyl Coenzyme A [mitochondrion] + 0.000219595 prot_A0A0G2JER1 [cytoplasm] -> 4(R),8-Dimethyl-Trans-2-Nonenoyl Coenzyme A [mitochondrion] + H2O [mitochondrion] | several | - | Hadhb | -
Medium-Chain Acyl Coenzyme A Dehydrogenase | 4,8 Dimethylnonanoyl Coenzyme A [mitochondrion] + FAD [mitochondrion] + 28.9744 prot_Q8BJT5 [cytoplasm] -> 4(R),8-Dimethyl-Trans-2-Nonenoyl Coenzyme A [mitochondrion] + FADH2 [mitochondrion] + 2 Hydrogen atom [mitochondrion] | several | - | Acadm | -
Beta oxidation of long chain fatty acid | CoA [mitochondrion] + FAD [mitochondrion] + H2O [mitochondrion] + NAD+ [mitochondrion] + 47.3706 prot_Q8BJT5 [cytoplasm] + Stearoyl Coenzyme A (N-C18:0 Coenzyme A) [mitochondrion] -> Acetyl Coenzyme A [mitochondrion] + FADH2 [mitochondrion] + H+ [mitochondrion] + NADH [mitochondrion] + Palmitoyl Coenzyme A (N-C16:0 Coenzyme A) [mitochondrion] | several | - | Acadm | -
Beta oxidation of long chain fatty acid | CoA [mitochondrion] + FAD [mitochondrion] + H2O [mitochondrion] + NAD+ [mitochondrion] + 516.832 prot_Q07417 [cytoplasm] + Stearoyl Coenzyme A (N-C18:0 Coenzyme A) [mitochondrion] -> Acetyl Coenzyme A [mitochondrion] + FADH2 [mitochondrion] + H+ [mitochondrion] + NADH [mitochondrion] + Palmitoyl Coenzyme A (N-C16:0 Coenzyme A) [mitochondrion] | several | - | Acads | -
Fatty Acid Beta Oxidation (C18->C18Oh), Mitochondrial | FAD [mitochondrion] + H2O [mitochondrion] + 0.00336015 prot_B1AR28 [cytoplasm] + 0.00405221 prot_Q8BMS1 [cytoplasm] + Stearoyl Coenzyme A (N-C18:0 Coenzyme A) [mitochondrion] -> (S)-3-Hydroxyoctadecanoyl Coenzyme A [mitochondrion] + FADH2 [mitochondrion] | several | - | Acadvl and Hadha | -
Medium-Chain Acyl Coenzyme A Dehydrogenase | FAD [mitochondrion] + 101.989 prot_B1AR28 [cytoplasm] + Stearoyl Coenzyme A (N-C18:0 Coenzyme A) [mitochondrion] -> FADH2 [mitochondrion] + (2E)-Octadecenoyl Coenzyme A [mitochondrion] | several | - | Acadvl | -
Medium-Chain Acyl Coenzyme A Dehydrogenase | FAD [mitochondrion] + 71.26 prot_A0A0R4J083 [cytoplasm] + Stearoyl Coenzyme A (N-C18:0 Coenzyme A) [mitochondrion] -> FADH2 [mitochondrion] + (2E)-Octadecenoyl Coenzyme A [mitochondrion] | several | - | Acadl | -
Medium-Chain Acyl Coenzyme A Dehydrogenase | FAD [mitochondrion] + 28.9744 prot_Q8BJT5 [cytoplasm] + Stearoyl Coenzyme A (N-C18:0 Coenzyme A) [mitochondrion] -> FADH2 [mitochondrion] + (2E)-Octadecenoyl Coenzyme A [mitochondrion] | several | - | Acadm | -
Medium-Chain Acyl Coenzyme A Dehydrogenase | FAD [mitochondrion] + 13.5164 prot_Q8BTY0 [cytoplasm] + Stearoyl Coenzyme A (N-C18:0 Coenzyme A) [mitochondrion] -> FADH2 [mitochondrion] + (2E)-Octadecenoyl Coenzyme A [mitochondrion] | several | - | Acad9 | -
Beta oxidation of long chain fatty acid | Arachidoyl Coenzyme A [mitochondrion] + CoA [mitochondrion] + FAD [mitochondrion] + H2O [mitochondrion] + NAD+ [mitochondrion] + 47.3706 prot_Q8BJT5 [cytoplasm] -> Acetyl Coenzyme A [mitochondrion] + FADH2 [mitochondrion] + H+ [mitochondrion] + NADH [mitochondrion] + Stearoyl Coenzyme A (N-C18:0 Coenzyme A) [mitochondrion] | several | - | Acadm | -
Medium-Chain Acyl Coenzyme A Dehydrogenase | Arachidoyl Coenzyme A [mitochondrion] + FAD [mitochondrion] + 2.63207 prot_B1AR28 [cytoplasm] -> (2E)-Eicosenoyl Coenzyme A [mitochondrion] + FADH2 [mitochondrion] | several | - | Acadvl | -
Enoyl Coenzyme A Hydratase | (2E)-Eicosenoyl Coenzyme A [mitochondrion] + H2O [mitochondrion] + 0.00405221 prot_Q8BMS1 [cytoplasm] -> 3-Hydroxyeicosanoyl Coenzyme A [mitochondrion] | several | - | Hadha | -
3-Hydroxyacyl Coenzyme A Dehydrogenase | 3-Hydroxyeicosanoyl Coenzyme A [mitochondrion] + NAD+ [mitochondrion] + 1.87659 prot_A2AFQ2 [cytoplasm] -> 3-Oxoeicosanoyl Coenzyme A [mitochondrion] + H+ [mitochondrion] + NADH [mitochondrion] | several | - | Hsd17b10 | -
Acetyl Coenzyme A C-Acyltransferase | 3-Oxoeicosanoyl Coenzyme A [mitochondrion] + CoA [mitochondrion] + 0.00405221 prot_Q8BMS1 [cytoplasm] -> Acetyl Coenzyme A [mitochondrion] + Stearoyl Coenzyme A (N-C18:0 Coenzyme A) [mitochondrion] | several | - | Hadha | -
Acetyl Coenzyme A C-Acyltransferase | 3-Oxoeicosanoyl Coenzyme A [mitochondrion] + CoA [mitochondrion] + 0.673437 prot_A0A0G2JER1 [cytoplasm] -> Acetyl Coenzyme A [mitochondrion] + Stearoyl Coenzyme A (N-C18:0 Coenzyme A) [mitochondrion] | several | - | Hadhb | -
Acetyl Coenzyme A C-Acyltransferase | 3-Oxoeicosanoyl Coenzyme A [mitochondrion] + CoA [mitochondrion] + 1.53423 prot_Q3UKH3 [cytoplasm] -> Acetyl Coenzyme A [mitochondrion] + Stearoyl Coenzyme A (N-C18:0 Coenzyme A) [mitochondrion] | several | - | Acaa2 | -
3-Hydroxyacyl Coenzyme A Dehydrogenase | 3-Hydroxyeicosanoyl Coenzyme A [mitochondrion] + NAD+ [mitochondrion] + 0.00405221 prot_Q8BMS1 [cytoplasm] -> 3-Oxoeicosanoyl Coenzyme A [mitochondrion] + H+ [mitochondrion] + NADH [mitochondrion] | several | - | Hadha | -
3-Hydroxyacyl Coenzyme A Dehydrogenase | 3-Hydroxyeicosanoyl Coenzyme A [mitochondrion] + NAD+ [mitochondrion] + 0.00526876 prot_Q61425 [cytoplasm] -> 3-Oxoeicosanoyl Coenzyme A [mitochondrion] + H+ [mitochondrion] + NADH [mitochondrion] | several | - | Hadh | -
Enoyl Coenzyme A Hydratase | (2E)-Eicosenoyl Coenzyme A [mitochondrion] + H2O [mitochondrion] + 0.00154275 prot_Q8BH95 [cytoplasm] -> 3-Hydroxyeicosanoyl Coenzyme A [mitochondrion] | several | - | Echs1 | -
Medium-Chain Acyl Coenzyme A Dehydrogenase | Arachidoyl Coenzyme A [mitochondrion] + FAD [mitochondrion] + 71.26 prot_A0A0R4J083 [cytoplasm] -> (2E)-Eicosenoyl Coenzyme A [mitochondrion] + FADH2 [mitochondrion] | several | - | Acadl | -
Medium-Chain Acyl Coenzyme A Dehydrogenase | Arachidoyl Coenzyme A [mitochondrion] + FAD [mitochondrion] + 98.898 prot_Q8BJT5 [cytoplasm] -> (2E)-Eicosenoyl Coenzyme A [mitochondrion] + FADH2 [mitochondrion] | several | - | Acadm | -
Medium-Chain Acyl Coenzyme A Dehydrogenase | Arachidoyl Coenzyme A [mitochondrion] + FAD [mitochondrion] + 0.263582 prot_Q8BTY0 [cytoplasm] -> (2E)-Eicosenoyl Coenzyme A [mitochondrion] + FADH2 [mitochondrion] | several | - | Acad9 | -
Transport into the mitochondria (carnitine) (reversible) | Eicosanoylcarnitine [mitochondrion] + 4.76839 prot_Q7TPW6 [cytoplasm] -> Eicosanoylcarnitine [cytoplasm] | several | - | Slc25a20 | -
Transport into the mitochondria (carnitine) | Eicosanoylcarnitine [cytoplasm] + 4.76839 prot_Q7TPW6 [cytoplasm] -> Eicosanoylcarnitine [mitochondrion] | several | - | Slc25a20 | -
Beta oxidation of long chain fatty acid | Adrenoyl Coenzyme A [mitochondrion] + CoA [mitochondrion] + FAD [mitochondrion] + H2O [mitochondrion] + NAD+ [mitochondrion] + 516.832 prot_Q07417 [cytoplasm] -> Acetyl Coenzyme A [mitochondrion] + Arachidonoyl Coenzyme A [mitochondrion] + FADH2 [mitochondrion] + H+ [mitochondrion] + NADH [mitochondrion] | several | - | Acads | -
Enoyl Coenzyme A Hydratase | Adrenoyl Coenzyme A [mitochondrion] + 10 CoA [mitochondrion] + 6 FAD [mitochondrion] + 10 H2O [mitochondrion] + 10 NAD+ [mitochondrion] + 0.0135787 prot_Q8VCH0 [cytoplasm] -> 11 Acetyl Coenzyme A [mitochondrion] + 6 FADH2 [mitochondrion] + 10 H+ [mitochondrion] + 10 NADH [mitochondrion] | several | - | Acaa1b | -
Enoyl Coenzyme A Hydratase | Adrenoyl Coenzyme A [mitochondrion] + 10 CoA [mitochondrion] + 6 FAD [mitochondrion] + 10 H2O [mitochondrion] + 10 NAD+ [mitochondrion] + 1.53423 prot_Q3UKH3 [cytoplasm] -> 11 Acetyl Coenzyme A [mitochondrion] + 6 FADH2 [mitochondrion] + 10 H+ [mitochondrion] + 10 NADH [mitochondrion] | several | - | Acaa2 | -
Enoyl Coenzyme A Hydratase | Adrenoyl Coenzyme A [mitochondrion] + 10 CoA [mitochondrion] + 6 FAD [mitochondrion] + 10 H2O [mitochondrion] + 10 NAD+ [mitochondrion] + 0.124808 prot_Q8BTY0 [cytoplasm] -> 11 Acetyl Coenzyme A [mitochondrion] + 6 FADH2 [mitochondrion] + 10 H+ [mitochondrion] + 10 NADH [mitochondrion] | several | - | Acad9 | -
Enoyl Coenzyme A Hydratase | Adrenoyl Coenzyme A [mitochondrion] + 10 CoA [mitochondrion] + 6 FAD [mitochondrion] + 10 H2O [mitochondrion] + 10 NAD+ [mitochondrion] + 1.87659 prot_A2AFQ2 [cytoplasm] -> 11 Acetyl Coenzyme A [mitochondrion] + 6 FADH2 [mitochondrion] + 10 H+ [mitochondrion] + 10 NADH [mitochondrion] | several | - | Hsd17b10 | -
Enoyl Coenzyme A Hydratase | Adrenoyl Coenzyme A [mitochondrion] + 10 CoA [mitochondrion] + 6 FAD [mitochondrion] + 10 H2O [mitochondrion] + 10 NAD+ [mitochondrion] + 1.82078 prot_B1AR28 [cytoplasm] -> 11 Acetyl Coenzyme A [mitochondrion] + 6 FADH2 [mitochondrion] + 10 H+ [mitochondrion] + 10 NADH [mitochondrion] | several | - | Acadvl | -
Enoyl Coenzyme A Hydratase | Adrenoyl Coenzyme A [mitochondrion] + 10 CoA [mitochondrion] + 6 FAD [mitochondrion] + 10 H2O [mitochondrion] + 10 NAD+ [mitochondrion] + 0.00405221 prot_Q8BMS1 [cytoplasm] -> 11 Acetyl Coenzyme A [mitochondrion] + 6 FADH2 [mitochondrion] + 10 H+ [mitochondrion] + 10 NADH [mitochondrion] | several | - | Hadha | -
Enoyl Coenzyme A Hydratase | Adrenoyl Coenzyme A [mitochondrion] + 10 CoA [mitochondrion] + 6 FAD [mitochondrion] + 10 H2O [mitochondrion] + 10 NAD+ [mitochondrion] + 71.26 prot_A0A0R4J083 [cytoplasm] -> 11 Acetyl Coenzyme A [mitochondrion] + 6 FADH2 [mitochondrion] + 10 H+ [mitochondrion] + 10 NADH [mitochondrion] | several | - | Acadl | -
Enoyl Coenzyme A Hydratase | Adrenoyl Coenzyme A [mitochondrion] + 10 CoA [mitochondrion] + 6 FAD [mitochondrion] + 10 H2O [mitochondrion] + 10 NAD+ [mitochondrion] + 47.3706 prot_Q8BJT5 [cytoplasm] -> 11 Acetyl Coenzyme A [mitochondrion] + 6 FADH2 [mitochondrion] + 10 H+ [mitochondrion] + 10 NADH [mitochondrion] | several | - | Acadm | -
Enoyl Coenzyme A Hydratase | Adrenoyl Coenzyme A [mitochondrion] + 10 CoA [mitochondrion] + 6 FAD [mitochondrion] + 10 H2O [mitochondrion] + 10 NAD+ [mitochondrion] + 0.00154275 prot_Q8BH95 [cytoplasm] -> 11 Acetyl Coenzyme A [mitochondrion] + 6 FADH2 [mitochondrion] + 10 H+ [mitochondrion] + 10 NADH [mitochondrion] | several | - | Echs1 | -
Enoyl Coenzyme A Hydratase | Adrenoyl Coenzyme A [mitochondrion] + 10 CoA [mitochondrion] + 6 FAD [mitochondrion] + 10 H2O [mitochondrion] + 10 NAD+ [mitochondrion] + 0.54371 prot_A0A0G2JER1 [cytoplasm] -> 11 Acetyl Coenzyme A [mitochondrion] + 6 FADH2 [mitochondrion] + 10 H+ [mitochondrion] + 10 NADH [mitochondrion] | several | - | Hadhb | -
Enoyl Coenzyme A Hydratase | Adrenoyl Coenzyme A [mitochondrion] + 10 CoA [mitochondrion] + 6 FAD [mitochondrion] + 10 H2O [mitochondrion] + 10 NAD+ [mitochondrion] + 0.00526876 prot_Q61425 [cytoplasm] -> 11 Acetyl Coenzyme A [mitochondrion] + 6 FADH2 [mitochondrion] + 10 H+ [mitochondrion] + 10 NADH [mitochondrion] | several | - | Hadh | -
Transport into the mitochondria (carnitine) (reversible) | Ocosatetraenoylcarnitine [mitochondrion] + 0.984743 prot_Q7TPW6 [cytoplasm] -> Ocosatetraenoylcarnitine [cytoplasm] | several | - | Slc25a20 | -
Transport into the mitochondria (carnitine) | Ocosatetraenoylcarnitine [cytoplasm] + 0.984743 prot_Q7TPW6 [cytoplasm] -> Ocosatetraenoylcarnitine [mitochondrion] | several | - | Slc25a20 | -
Dodecenoyl Coenzyme A Isomerase (reversible) | Trans,Cis,Cis-2,7,10-Hexadecatrienoyl Coenzyme A [mitochondrion] + 0.014322 prot_A0A3Q4EC00 [cytoplasm] -> 3Z,7Z,10Z-Hexadecatrienoyl Coenzyme A [mitochondrion] | several | - | Eci1 | -
Dodecenoyl Coenzyme A Isomerase | 3Z,7Z,10Z-Hexadecatrienoyl Coenzyme A [mitochondrion] + 0.014322 prot_A0A3Q4EC00 [cytoplasm] -> Trans,Cis,Cis-2,7,10-Hexadecatrienoyl Coenzyme A [mitochondrion] | several | - | Eci1 | -
Dodecenoyl Coenzyme A Isomerase (reversible) | Trans,Cis,Cis-2,7,10-Hexadecatrienoyl Coenzyme A [mitochondrion] + 0.0214918 prot_Q3TCD4 [cytoplasm] -> 3Z,7Z,10Z-Hexadecatrienoyl Coenzyme A [mitochondrion] | several | - | Eci2 | -
Dodecenoyl Coenzyme A Isomerase | 3Z,7Z,10Z-Hexadecatrienoyl Coenzyme A [mitochondrion] + 0.0214918 prot_Q3TCD4 [cytoplasm] -> Trans,Cis,Cis-2,7,10-Hexadecatrienoyl Coenzyme A [mitochondrion] | several | - | Eci2 | -
Dodecenoyl Coenzyme A Isomerase (reversible) | Trans,Cis,Cis-2,7,10-Hexadecatrienoyl Coenzyme A [mitochondrion] + 0.0164871 prot_Q9R0Z4 [cytoplasm] -> 3Z,7Z,10Z-Hexadecatrienoyl Coenzyme A [mitochondrion] | several | - | Ehhadh | -
Dodecenoyl Coenzyme A Isomerase | 3Z,7Z,10Z-Hexadecatrienoyl Coenzyme A [mitochondrion] + 0.0164871 prot_Q9R0Z4 [cytoplasm] -> Trans,Cis,Cis-2,7,10-Hexadecatrienoyl Coenzyme A [mitochondrion] | several | - | Ehhadh | -
Transport of 3-hydroxydecanoyl carnitine into extra cellular space | 3-Hydroxydecanoylcarnitine [cytoplasm] -> 3-Hydroxydecanoylcarnitine [extracellular] | several | - | - | -
Transport of sebacoyl carnitine into extra cellular space | Sebacoyl Carnitine [cytoplasm] -> Sebacoyl Carnitine [extracellular] | several | - | - | -
Transport of Decadienoyl Carnitine into the Extra Cellular Space | Decadienoyl Carnitine [cytoplasm] -> Decadienoyl Carnitine [extracellular] | several | - | - | -
Transport of Decenoyl Carnitine into Extra Cellular Space | Decenoyl Carnitine [cytoplasm] -> Decenoyl Carnitine [extracellular] | several | - | - | -
Transport of Decanoyl Carnitine into Extra Cellular Space | Decanoyl Carnitine [cytoplasm] -> Decanoyl Carnitine [extracellular] | several | - | - | -
Fatty acid  CoA ligase  octadecanoate | ATP + CoA + Octadecanoate (N-C18:0) + 2184.88 prot_A0A286YCF3 -> AMP + Diphosphate + Stearoyl Coenzyme A (N-C18:0 Coenzyme A) | cytoplasm | 6.2.1.3 | Acsl5 | -
Fatty acid  CoA ligase  octadecanoate | ATP + CoA + Octadecanoate (N-C18:0) + 0.00151309 prot_A0A1B0GRS8 -> AMP + Diphosphate + Stearoyl Coenzyme A (N-C18:0 Coenzyme A) | cytoplasm | 6.2.1.3 | Acsl1 | -
Fatty acid  CoA ligase  octadecenoate | ATP + CoA + Octadecenoate (N-C18:1) + 0.00151309 prot_A0A1B0GRS8 -> AMP + Octadecenoyl Coenzyme A (N-C18:1 Coenzyme A) + Diphosphate | cytoplasm | - | Acsl1 | -
Fatty acid  CoA ligase  octadecenoate | ATP + CoA + Octadecenoate (N-C18:1) + 9.26058 prot_D3Z4I4 -> AMP + Octadecenoyl Coenzyme A (N-C18:1 Coenzyme A) + Diphosphate | cytoplasm | - | Acsl3 | -
Fatty acid  CoA ligase  octadecenoate | ATP + CoA + Octadecenoate (N-C18:1) + 1.50764 prot_Q9QUJ7 -> AMP + Octadecenoyl Coenzyme A (N-C18:1 Coenzyme A) + Diphosphate | cytoplasm | - | Acsl4 | -
Fatty acid  CoA ligase  octadecenoate | ATP + CoA + Octadecenoate (N-C18:1) + 8.65656 prot_Q2XU92 -> AMP + Octadecenoyl Coenzyme A (N-C18:1 Coenzyme A) + Diphosphate | cytoplasm | - | Acsbg2 | -
Fatty-acid--CoA ligase | Arachidic Acid + ATP + CoA + 0.00151309 prot_A0A1B0GRS8 -> AMP + Arachidoyl Coenzyme A + Diphosphate | cytoplasm | - | Acsl1 | -
Fatty-acid--CoA ligase | ATP + CoA + Phytanate + 5.5421 prot_O35488 -> AMP + Phytanoyl Coenzyme A + Diphosphate | cytoplasm | 6.2.1.24 | Slc27a2 | -
Fatty-Acid- Coenzyme A Ligase | ATP + CoA + Lignocerate + 0.00151309 prot_A0A1B0GRS8 -> AMP + Diphosphate + Tetracosanoyl Coenzyme A | cytoplasm | - | Acsl1 | -